Vitamin B6 metabolism in Methylomonas koyamae
Subsystem of ModelSeed_model_Methylomonas_koyamae (xinlia/BuildGEM), a genome-scale metabolic model of Methylomonas koyamae. It holds 5 reactions and 6 genes.
The model file names no subsystems; reactions are grouped by the subsystem or pathway that their identifiers have in BiGG, VMH, KEGG or MetaCyc, so a group may be only a fragment of its pathway.

- 1-deoxy-D-xylulose5-phosphate + 3-Amino-2-oxopropyl phosphate => 2 H2O + Phosphate + H+ + Pyridoxine phosphate in the cytosol. pyridoxine 5'-phosphate synthase (EC 2.6.99.2), encoded by MKFW12EY_RS14985.
- H2O + NAD + D-Erythrose4-phosphate => NADH + 2 H+ + 4-Phosphoerythronate in the cytosol. D-erythrose 4-phosphate:NAD+ oxidoreductase (EC 1.2.1.72), encoded by MKFW12EY_RS18115 and MKFW12EY_RS15255.
- NAD + 4-(Phosphonooxy)-threonine <=> NADH + H+ + 2-Amino-3-oxo-4-phosphonooxybutyrate in the cytosol. NAD-dependent threonine 4-phosphate dehydrogenase (EC 1.1.1.262), encoded by MKFW12EY_RS03670.
- H2O + 4-(Phosphonooxy)-threonine => Phosphate + 4-Hydroxy-L-threonine in the cytosol. O-Phospho-4-hydroxy-L-threonine phospho-lyase (adding water) (EC 4.2.3.1), encoded by MKFW12EY_RS10750.
- 2-Oxoglutarate + 4-(Phosphonooxy)-threonine <=> L-Glutamate + 2-Oxo-3-hydroxy-4-phosphobutanoate in the cytosol. O-Phospho-4-hydroxy-L-threonine:2-oxoglutarate aminotransferase (EC 2.6.1.52), encoded by MKFW12EY_RS10825.

Genes: MKFW12EY_RS14985, MKFW12EY_RS18115, MKFW12EY_RS15255, MKFW12EY_RS03670, MKFW12EY_RS10750, MKFW12EY_RS10825